Pathway: Selenocompound metabolism - Moraxella catarrhalis BBH18
KEGG pathway mct00450
Organism: Moraxella catarrhalis BBH18 (Prokaryotes > Bacteria > other Gammaproteobacteria > Moraxella)
Derived from the reference map by orthology, which does not show that the pathway is active here.
Class: Metabolism > Metabolism of other amino acids

Reactions:
* Selenate => Adenylyl selenate. ATP + Selenate <=> Diphosphate + Adenylyl selenate (R04929, EC 2.7.7.4). Catalysed by sulfate adenylyltransferase subunit 1: cysN (MCR_0097); sulfate adenylyltransferase subunit 2: cysD (MCR_0096).
* L-Selenocystathionine => Selenohomocysteine. L-Selenocystathionine + H2O <=> Selenohomocysteine + Ammonia + Pyruvate (R04941, EC 4.4.1.13). Catalysed by cysteine-S-conjugate beta-lyase: MCR_0048.
* Selenohomocysteine => L-Selenomethionine. Selenohomocysteine + 5-Methyltetrahydropteroyltri-L-glutamate <=> L-Selenomethionine + Tetrahydropteroyltri-L-glutamate (R09365, EC 2.1.1.14). Catalysed by 5-methyltetrahydropteroyltriglutamate--homocysteine methyltransferase: metE (MCR_1467).
* L-Selenomethionine => Selenomethionyl-tRNA(Met). ATP + L-Selenomethionine + tRNA(Met) <=> AMP + Diphosphate + Selenomethionyl-tRNA(Met) (R04773, EC 6.1.1.10). Catalysed by methionyl-tRNA synthetase: metG (MCR_1401).
* Selenite => Hydrogen selenide. Hydrogen selenide + 3 NADP+ + 3 H2O <=> Selenite + 3 NADPH + 5 H+ (R03596, EC 1.8.1.9). Catalysed by thioredoxin reductase (NADPH): trxB (MCR_0230).
* Methylselenic acid => Methaneselenol. 2 NADPH + 2 H+ + Methylselenic acid <=> 2 NADP+ + 2 H2O + Methaneselenol (R09372, EC 1.8.1.9). Catalysed by thioredoxin reductase (NADPH): trxB.
